newmethylococcus_new (xinlia/BuildGEM): Pantothenate and CoA biosynthesis
Organism: an organism or community that the file does not name
14 reactions and 11 genes.

1. ATP:pantothenate 4'-phosphotransferase, EC 2.7.1.33
   ATP + N-Pantothenoylcysteine -> Adenosine 5'-diphosphate + N-[(R)-4'-Phosphopantothenoyl]-L-cysteine  (cytoplasm)
   Genes: MCA1780

2. N-[(R)-4'-Phosphopantothenoyl]-L-cysteine carboxy-lyase, EC 4.1.1.36
   N-[(R)-4'-Phosphopantothenoyl]-L-cysteine -> Carbon dioxide + D-Pantetheine 4'-phosphate  (cytoplasm)
   Genes: MCA2784

3. ATP:pantetheine-4'-phosphate adenylyltransferase, EC 2.7.7.3
   ATP + D-Pantetheine 4'-phosphate -> Diphosphoric acid + 3'-Dephospho-CoA  (cytoplasm)
   Genes: MCA0066

4. ATP:dephospho-CoA 3'-phosphotransferase, EC 2.7.1.24
   ATP + 3'-Dephospho-CoA -> Adenosine 5'-diphosphate + Coenzyme A  (cytoplasm)
   Genes: MCA2093

5. ATP:pantothenate 4'-phosphotransferase, EC 2.7.1.33
   ATP + Pantothenate -> Adenosine 5'-diphosphate + D-4'-Phosphopantothenate  (cytoplasm)
   Genes: MCA1780

6. (R)-4'-Phosphopantothenate:L-cysteine ligase, EC 6.3.2.5
   Cytidine triphosphate + L-Cysteine + D-4'-Phosphopantothenate -> Diphosphoric acid + Cytidylic acid + N-[(R)-4'-Phosphopantothenoyl]-L-cysteine  (cytoplasm)
   Genes: MCA2784

7. (R)-4'-Phosphopantothenate:L-cysteine ligase, EC 6.3.2.5
   ATP + L-Cysteine + D-4'-Phosphopantothenate -> Diphosphoric acid + N-[(R)-4'-Phosphopantothenoyl]-L-cysteine + Adenosine 5'-monophosphate  (cytoplasm)
   Genes: MCA2784

8. ATP:pantothenate 4'-phosphotransferase, EC 2.7.1.33
   ATP + Pantetheine -> Adenosine 5'-diphosphate + D-Pantetheine 4'-phosphate  (cytoplasm)
   Genes: MCA1780

9. (R)-Pantoate:NADP+ 2-oxidoreductase, EC 1.1.1.169
   Nicotinamide adenine dinucleotide phosphate + Pantoic acid <-> Hydron + Reduced nicotinamide adenine dinucleotide phosphate + 2-Dehydropantoate  (cytoplasm)
   Genes: MCA2523

10. 2,3-Dihydroxy-3-methylbutanoate:NADP+ oxidoreductase (isomerizing), EC 1.1.1.86
   Hydron + Reduced nicotinamide adenine dinucleotide phosphate + 2-Acetolactate -> Nicotinamide adenine dinucleotide phosphate + 2,3-Dihydroxy-isovaleric acid  (cytoplasm)
   Genes: MCA2272

11. 2,3-Dihydroxy-3-methylbutanoate hydro-lyase, EC 4.2.1.9
   2,3-Dihydroxy-isovaleric acid -> water + 2-Keto-3-methylbutyric acid  (cytoplasm)
   Genes: MCA2082

12. 5,10-Methylenetetrahydrofolate:3-methyl-2-oxobutanoate hydroxymethyltransferase, EC 2.1.2.11
   water + 5,10-Methylenetetrahydrofolate + 2-Keto-3-methylbutyric acid -> Tetrahydrofolate + 2-Dehydropantoate  (cytoplasm)
   Genes: MCA2314

13. 2-dehydropantoate formaldehyde-lyase (3-methyl-2-oxobutanoate-forming), EC 2.1.2.11
   2-Dehydropantoate <-> Formaldehyde + 2-Keto-3-methylbutyric acid  (cytoplasm)
   Genes: MCA2314

14. pyruvate:pyruvate acetaldehydetransferase (decarboxylating);, EC 2.2.1.6
   2 pyruvic acid -> Carbon dioxide + 2-Acetolactate  (cytoplasm)
   Genes: (MCA1837 or MCA2270) and MCA2271